De Novo Triacylglycerol Biosynthesis TG(18:2(9Z,12Z)/22:5(7Z,10Z,13Z,16Z,19Z)/18:3(6Z,9Z,12Z)) (SMP0156804)

Organism: Bos taurus
Category: Metabolite Pathway / Metabolic
Propagated by homology from SMP0024401

Reactions among these elements
1. Dihydroxyacetone phosphate + NADH => Glycerol 3-phosphate + NAD; catalyst: Glycerol-3-phosphate dehydrogenase [NAD(+)], cytoplasmic (GPD1)
2. Linoleoyl-CoA + Glycerol 3-phosphate => Coenzyme A + LysoPA(18:2(9Z,12Z)/0:0); catalyst: Glycerol-3-phosphate acyltransferase (GNPAT), glycerol-3-phosphate acyltransferase
3. LysoPA(18:2(9Z,12Z)/0:0) + Clupanodonoyl-CoA => Coenzyme A + PA(18:2(9Z,12Z)/22:5(7Z,10Z,13Z,16Z,19Z)); catalyst: 1-Acyl-sn-glycerol-3-phosphate acyltransferase (AGPAT1)
4. PA(18:2(9Z,12Z)/22:5(7Z,10Z,13Z,16Z,19Z)) + Water => DG(18:2(9Z,12Z)/22:5(7Z,10Z,13Z,16Z,19Z)/0:0) + Phosphate; catalyst: Phosphatidate phosphatase
5. DG(18:2(9Z,12Z)/22:5(7Z,10Z,13Z,16Z,19Z)/0:0) + γ-Linolenoyl-CoA => TG(18:2(9Z,12Z)/22:5(7Z,10Z,13Z,16Z,19Z)/18:3(6Z,9Z,12Z)) + Coenzyme A; catalyst: Diacylglycerol O-acyltransferase

Proteins
Glycerol-3-phosphate dehydrogenase [NAD(+)], cytoplasmic (GPD1, Q5EA88)

Metabolites
Clupanodonoyl-CoA; Coenzyme A; DG(18:2(9Z,12Z)/22:5(7Z,10Z,13Z,16Z,19Z)/0:0); Dihydroxyacetone phosphate; Glycerol 3-phosphate; Hydrogen Ion; Linoleoyl-CoA; LysoPA(18:2(9Z,12Z)/0:0); NAD; NADH; PA(18:2(9Z,12Z)/22:5(7Z,10Z,13Z,16Z,19Z)); Phosphate; TG(18:2(9Z,12Z)/22:5(7Z,10Z,13Z,16Z,19Z)/18:3(6Z,9Z,12Z)); Water; γ-Linolenoyl-CoA

Description
A triglyceride (TG, triacylglycerol, TAG, or triacylglyceride) is an ester derived from glycerol and three fatty acids. Triglycerides are the main constituents of body fat in humans and other animals, as well as vegetable fat. They are also present in the blood to enable the bidirectional transference of adipose fat and blood glucose from the liver, and are a major component of human skin oils. (Wikipedia) De novo biosynthesis of triglycerides is also known as the phosphatidic acid pathway, and it is mainly associated with the liver and adipose tissue. All membrane-localized enzymes are coloured dark green in the image. First, dihydroxyacetone phosphate (or glycerone phosphate) from glycolysis is used by the cytosolic enzyme glycerol-3-phosphate dehydrogenase [NAD(+)] to synthesize sn-glycerol 3-phosphate. Second, the mitochondrial outer membrane enzyme glycerol-3-phosphate acyltransferase esterifies an acyl-group to the sn-1 position of sn-glycerol 3-phosphate to form 1-acyl-sn-glycerol 3-phosphate (lysophosphatidic acid or LPA). The next three steps are localized to the endoplasmic reticulum membrane. The enzyme 1-acyl-sn-glycerol-3-phosphate acyltransferase converts LPA into phosphatidic acid (1,2-diacyl-sn-glycerol 3-phosphate) by esterifying an acyl-group to the sn-2 position of the glycerol backbone. Next, magnesium-dependent phosphatidate phosphatase catalyzes the conversion of phosphatidic acid into diacylglycerol. Last, the enzyme diacylglycerol O-acyltransferase synthesizes triacylglycerol from diacylglycerol and a fatty acyl-CoA.

References
PMID 16305752, PMID 16276094, PMID 11860120, PMID 19393038, PMID 11827942, PMID 12077321